communityA_742726_3_modelXA_525362_3_model (LuisSoares/MMinte): Reactions with no subsystem (part 11 of 12)
Organism: Barnesiella intestinihominis YIT 11860
1993 reactions and 1149 genes.

1630. ethanolamine ammonia lyase acetaldehyde forming (modelB_rxn00539_c0)
   Aminoethanol → NH3 + Acetaldehyde  (cytosol_0)
   Genes: fig|525362.3.peg.1217

1631. ethanol NAD oxidoreductase (modelB_rxn00543_c0)
   NAD + Ethanol ⇌ NADH + H + Acetaldehyde  (cytosol_0)
   Genes: ((fig|525362.3.peg.149) or (fig|525362.3.peg.235) or (fig|525362.3.peg.743) or (fig|525362.3.peg.1639)) or ((fig|525362.3.peg.149) or (fig|525362.3.peg.235) or (fig|525362.3.peg.743) or (fig|525362.3.peg.1639))

1632. Lysophospholipase L1 2 acylglycerophosphoethanolamine n C14 1 periplasm (modelB_rxn08805_c0)
   H2O + 1 Acyl sn glycero 3 phosphoethanolamine tetradec 7 enoyl ⇌ H + Glycerophosphoethanolamine + tetradecenoate  (cytosol_0)
   Genes: fig|525362.3.peg.1957

1633. Lysophospholipase L2 2 acylglycerophosphoethanolamine n C16 1 (modelB_rxn08842_c0)
   H2O + 2 Acyl sn glycero 3 phosphoethanolamine hexadec 9 enoyl ⇌ H + Glycerophosphoethanolamine + hexadecenoate  (cytosol_0)
   Genes: fig|525362.3.peg.1957

1634. Lysophospholipase L1 2 acylglycerophosphoglycerol n C16 1 periplasm (modelB_rxn08814_c0)
   H2O + 1 Acyl sn glycero 3 phosphoglycerol hexadec 9 enoyl ⇌ H + Glycerophosphoglycerol + hexadecenoate  (cytosol_0)
   Genes: fig|525362.3.peg.1957

1635. Glycerophosphodiester phosphodiesterase (modelB_rxn08669_c0)
   H2O + Glycerophosphoglycerol → H + Glycerol 3 phosphate + Glycerol  (cytosol_0)
   Genes: (fig|525362.3.peg.165) or (fig|525362.3.peg.1385)

1636. Lysophospholipase L2 2 acylglycerophosphoglycerol n C12 0 (modelB_rxn08845_c0)
   H2O + 2 Acyl sn glycero 3 phosphoglycerol dodecanoyl ⇌ H + ddca + Glycerophosphoglycerol  (cytosol_0)
   Genes: fig|525362.3.peg.1957

1637. Lysophospholipase L1 2 acylglycerophosphoglycerol n C12 0 periplasm (modelB_rxn08810_c0)
   H2O + 1 Acyl sn glycero 3 phosphoglycerol dodecanoyl ⇌ H + ddca + Glycerophosphoglycerol  (cytosol_0)
   Genes: fig|525362.3.peg.1957

1638. Lysophospholipase L1 2 acylglycerophosphoglycerol n C18 0 periplasm (modelB_rxn08815_c0)
   H2O + 1 Acyl sn glycero 3 phosphoglycerol octadecanoyl ⇌ H + ocdca + Glycerophosphoglycerol  (cytosol_0)
   Genes: fig|525362.3.peg.1957

1639. Lysophospholipase L2 2 acylglycerophosphoglycerol n C18 0 (modelB_rxn08850_c0)
   H2O + 2 Acyl sn glycero 3 phosphoglycerol octadecanoyl ⇌ H + ocdca + Glycerophosphoglycerol  (cytosol_0)
   Genes: fig|525362.3.peg.1957

1640. Phospholipase A2 phosphatidate n C18 0 periplasm (modelB_rxn09149_c0)
   2 H + ocdca + 1 octadecanoyl sn glycerol 3 phosphate → H2O + 1 2 dioctadecanoyl sn glycerol 3 phosphate  (cytosol_0)
   Genes: unknown gene

1641. diacylglycerol kinase n C18 0 (modelB_rxn08299_c0)
   ATP + 1 2 Diacyl sn glycerol dioctadecanoyl ⇌ ADP + 1 2 dioctadecanoyl sn glycerol 3 phosphate  (cytosol_0)
   Genes: fig|525362.3.peg.828

1642. Lysophospholipase L1 2 acylglycerophosphoglycerol n C14 1 periplasm (modelB_rxn08812_c0)
   H2O + 1 Acyl sn glycero 3 phosphoglycerol tetradec 7 enoyl ⇌ H + Glycerophosphoglycerol + tetradecenoate  (cytosol_0)
   Genes: fig|525362.3.peg.1957

1643. Lysophospholipase L2 2 acylglycerophosphoglycerol n C14 0 (modelB_rxn08846_c0)
   H2O + 2 Acyl sn glycero 3 phosphoglycerol tetradecanoyl ⇌ H + Glycerophosphoglycerol + Myristic acid  (cytosol_0)
   Genes: fig|525362.3.peg.1957

1644. Lysophospholipase L2 2 acylglycerophosphoglycerol n C18 1 (modelB_rxn08851_c0)
   H2O + 2 Acyl sn glycero 3 phosphoglycerol octadec 11 enoyl ⇌ H + Glycerophosphoglycerol + octadecenoate  (cytosol_0)
   Genes: fig|525362.3.peg.1957

1645. Lysophospholipase L1 2 acylglycerophosphoglycerol n C14 0 periplasm (modelB_rxn08811_c0)
   H2O + 1 Acyl sn glycero 3 phosphoglycerol tetradecanoyl ⇌ H + Glycerophosphoglycerol + Myristic acid  (cytosol_0)
   Genes: fig|525362.3.peg.1957

1646. Lysophospholipase L1 2 acylglycerophosphoglycerol n C18 1 periplasm (modelB_rxn08816_c0)
   H2O + 1 Acyl sn glycero 3 phosphoglycerol octadec 11 enoyl ⇌ H + Glycerophosphoglycerol + octadecenoate  (cytosol_0)
   Genes: fig|525362.3.peg.1957

1647. Lysophospholipase L2 2 acylglycerophosphoglycerol n C16 1 (modelB_rxn08849_c0)
   H2O + 2 Acyl sn glycero 3 phosphoglycerol hexadec 9 enoyl ⇌ H + Glycerophosphoglycerol + hexadecenoate  (cytosol_0)
   Genes: fig|525362.3.peg.1957

1648. biotin carboxyl carrier protein carbon dioxide ligase ADP forming (modelB_rxn06672_c0)
   ATP + H2CO3 + Holo carboxylase ⇌ ADP + Phosphate + H + Carboxybiotin carboxyl carrier protein  (cytosol_0)
   Genes: (fig|525362.3.peg.1315) and (fig|525362.3.peg.1317) and ((fig|525362.3.peg.1878) or (fig|525362.3.peg.1881)) and unknown gene

1649. acetyl CoA acetoacetyl CoA C acetyltransferase thioester hydrolysing carboxymethyl forming (modelB_rxn01454_c0)
   H2O + Acetyl CoA + Acetoacetyl CoA → CoA + H + HMG CoA  (cytosol_0)
   Genes: fig|525362.3.peg.1126

1650. Mevalonate NAD oxidoreductase CoA acetylating (modelB_rxn01500_c0)
   2 NAD + CoA + Mevalonic acid ⇌ 2 NADH + 2 H + HMG CoA  (cytosol_0)
   Genes: fig|525362.3.peg.1850

1651. Acetyl CoA maltose O acetyltransferase (modelB_rxn01133_c0)
   Acetyl CoA + Maltose → CoA + Acetyl maltose  (cytosol_0)
   Genes: fig|525362.3.peg.536

1652. Acetyl CoA L homoserine O acetyltransferase (modelB_rxn01303_c0)
   Acetyl CoA + L Homoserine ⇌ CoA + O Acetyl L homoserine  (cytosol_0)
   Genes: fig|525362.3.peg.250

1653. Acetyl CoA D glucosamine 1 phosphate N acetyltransferase (modelB_rxn03638_c0)
   Acetyl CoA + D Glucosamine1 phosphate → CoA + H + N Acetyl D glucosamine1 phosphate  (cytosol_0)
   Genes: (fig|525362.3.peg.1867) and (fig|525362.3.peg.1867)

1654. UTP N acetyl alpha D glucosamine 1 phosphate uridylyltransferase (modelB_rxn00293_c0)
   UTP + N Acetyl D glucosamine1 phosphate ⇌ PPi + UDP N acetylglucosamine  (cytosol_0)
   Genes: ((fig|525362.3.peg.1867) and (fig|525362.3.peg.1867)) or (fig|525362.3.peg.413)

1655. UDP N acetyl D glucosamine 2 epimerase (modelB_rxn00292_c0)
   H2O + UDP N acetylglucosamine → UDP + N Acetyl D mannosamine  (cytosol_0)
   Genes: fig|525362.3.peg.1766

1656. ATP N acyl D mannosamine 6 phosphotransferase (modelB_rxn01951_c0)
   ATP + N Acetyl D mannosamine ⇌ ADP + H + N Acetylmannosamine 6 phosphate  (cytosol_0)
   Genes: fig|525362.3.peg.677

1657. UDP N acetyl D glucosamine 4 epimerase (modelB_rxn00295_c0)
   UDP N acetylglucosamine ⇌ UDP N acetyl D galactosamine  (cytosol_0)
   Genes: fig|525362.3.peg.215

1658. TECA4S (modelB_rxn10197_c0)
   H2O + 30 UDP glucose + 30 UDP N acetyl D galactosamine → 30 UDP + 30 H + 30 UMP + tcam  (cytosol_0)
   Genes: unknown gene

1659. UDP N acetyl D glucosamine 2 epimerase (modelB_rxn00297_c0)
   UDP N acetylglucosamine ⇌ UDP N acetyl D mannosamine  (cytosol_0)
   Genes: fig|525362.3.peg.1766

1660. acetyl CoA L serine O acetyltransferase (modelB_rxn00423_c0)
   Acetyl CoA + L Serine → CoA + O Acetyl L serine  (cytosol_0)
   Genes: unknown gene

1661. Acetyl CoA acetyl CoA C acetyltransferase (modelB_rxn00178_c0)
   2 Acetyl CoA → CoA + Acetoacetyl CoA  (cytosol_0)
   Genes: unknown gene

1662. chorismate pyruvate lyase amino accepting anthranilate forming (modelB_rxn00726_c0)
   NH3 + Chorismate → H2O + Pyruvate + H + Anthranilate  (cytosol_0)
   Genes: (fig|525362.3.peg.1239) and ((fig|525362.3.peg.1240) or (fig|525362.3.peg.1241))

1663. Chorismate pyruvatemutase (modelB_rxn01256_c0)
   Chorismate → Prephenate  (cytosol_0)
   Genes: unknown gene

1664. chorismate pyruvate lyase 4 hydroxybenzoate forming (modelB_rxn00966_c0)
   Chorismate → Pyruvate + 4 Hydroxybenzoate  (cytosol_0)
   Genes: unknown gene

1665. 4 hydroxybenzoate carboxy lyase phenol forming (modelB_rxn00921_c0)
   H + 4 Hydroxybenzoate ⇌ CO2 + Phenol  (cytosol_0)
   Genes: fig|525362.3.peg.1232

1666. all trans octaprenyl diphosphate 4 hydroxybenzoate 3 octaprenyltransferase (modelB_rxn03893_c0)
   4 Hydroxybenzoate + Farnesylfarnesylgeraniol → PPi + H + 3 Octaprenyl 4 hydroxybenzoate  (cytosol_0)
   Genes: unknown gene

1667. 3 octaprenyl 4 hydroxybenzoate carboxy lyase (modelB_rxn03393_c0)
   H + 3 Octaprenyl 4 hydroxybenzoate → CO2 + 2 Octaprenylphenol  (cytosol_0)
   Genes: unknown gene

1668. 2 octaprenylphenol hydroxylase (modelB_rxn12225_c0)
   O2 + 2 2 Octaprenylphenol → 2 2 Octaprenyl 6 hydroxyphenol  (cytosol_0)
   Genes: unknown gene

1669. chorismate hydroxymutase (modelB_rxn01258_c0)
   Chorismate → Isochorismate  (cytosol_0)
   Genes: unknown gene

1670. Isochorismate pyruvate hydrolase (modelB_rxn02177_c0)
   H2O + Isochorismate → Pyruvate + 2 3 Dihydroxy 2 3 dihydrobenzoate  (cytosol_0)
   Genes: fig|525362.3.peg.286

1671. Taurodeoxycholate amidohydrolase (modelB_rxn03095_c0)
   H2O + Taurodeoxycholate ⇌ Taurine + Deoxycholate  (cytosol_0)
   Genes: (fig|525362.3.peg.1562) or (fig|525362.3.peg.875)

1672. chenodeoxycholoyltaurine amidohydrolase (modelB_rxn02796_c0)
   H2O + Taurochenodeoxycholate ⇌ Taurine + Chenodiol  (cytosol_0)
   Genes: (fig|525362.3.peg.1562) or (fig|525362.3.peg.875)

1673. Taurocholate amidohydrolase (modelB_rxn02015_c0)
   H2O + Taurocholate ⇌ Taurine + Cholate  (cytosol_0)
   Genes: (fig|525362.3.peg.1562) or (fig|525362.3.peg.875)

1674. Se Adenosylselenohomocysteine hydrolase (modelB_rxn03378_c0)
   H2O + Se Adenosylselenohomocysteine ⇌ Adenosine + Selenohomocysteine  (cytosol_0)
   Genes: fig|525362.3.peg.286

1675. ATP adenosine 5 phosphotransferase (modelB_rxn00134_c0)
   ATP + Adenosine ⇌ ADP + AMP + H  (cytosol_0)
   Genes: fig|525362.3.peg.1162

1676. L Lactate dehydrogenase menaquinone (modelB_rxn08793_c0)
   L Lactate + Menaquinone 8 → Pyruvate + Menaquinol 8  (cytosol_0)
   Genes: (fig|525362.3.peg.2002) or (fig|525362.3.peg.1976)

1677. R04594 (modelB_rxn03150_c0)
   H2O + alpha Ribazole 5 phosphate → Phosphate + alpha Ribazole  (cytosol_0)
   Genes: unknown gene

1678. R05223 (modelB_rxn03538_c0)
   alpha Ribazole + Adenosylcobinamide GDP → H + GMP + Calomide  (cytosol_0)
   Genes: unknown gene

1679. ATP cobinamide Cobeta adenosyltransferase (modelB_rxn05029_c0)
   ATP + H + Cobinamide → Triphosphate + Adenosyl cobinamide  (cytosol_0)
   Genes: unknown gene

1680. R06558 (modelB_rxn04413_c0)
   GTP + Adenosyl cobinamide → GDP + H + Adenosyl cobinamide phosphate  (cytosol_0)
   Genes: unknown gene

1681. R05222 (modelB_rxn03537_c0)
   GTP + Adenosyl cobinamide phosphate → PPi + H + Adenosylcobinamide GDP  (cytosol_0)
   Genes: unknown gene

1682. 5 methyltetrahydrofolate NADP oxidoreductase (modelB_rxn00910_c0)
   NADPH + H + 5 10 Methylenetetrahydrofolate → NADP + 5 Methyltetrahydrofolate  (cytosol_0)
   Genes: unknown gene

1683. S 3 methyl 2 oxopentanoate NAD 2 oxidoreductase CoA methylbutanoylating (modelB_rxn02269_c0)
   NAD + CoA + 3MOP → NADH + CO2 + 2 Methylbutyryl CoA  (cytosol_0)
   Genes: unknown gene

1684. 3 Phospho D glyceroyl phosphate phosphohydrolase (modelB_rxn01103_c0)
   H2O + 1 3 Bisphospho D glycerate → Phosphate + H + 3 Phosphoglycerate  (cytosol_0)
   Genes: (fig|525362.3.peg.1127) or (fig|525362.3.peg.1342) or (fig|525362.3.peg.1138)

1685. 3 phospho D glycerate 1 2 phosphomutase (modelB_rxn01216_c0)
   H + 1 3 Bisphospho D glycerate ⇌ DPG  (cytosol_0)
   Genes: fig|525362.3.peg.1721

1686. L serine hydro lyase adding indole L tryptophan forming (modelB_rxn00474_c0)
   L Serine + indol → H2O + L Tryptophan  (cytosol_0)
   Genes: (fig|525362.3.peg.1234) and (fig|525362.3.peg.1235)

1687. RXN 3341c (modelB_rxn11040_c0)
   NAD + 6 Phospho D gluconate ⇌ NADH + CO2 + D Ribulose5 phosphate  (cytosol_0)
   Genes: fig|525362.3.peg.1472

1688. Inosine ribohydrolase (modelB_rxn01299_c0)
   H2O + Inosine ⇌ D Ribose + HYXN  (cytosol_0)
   Genes: (fig|525362.3.peg.1554) or (fig|525362.3.peg.710)

1689. Guanosine ribohydrolase (modelB_rxn01226_c0)
   H2O + Guanosine ⇌ D Ribose + Guanine  (cytosol_0)
   Genes: (fig|525362.3.peg.1554) or (fig|525362.3.peg.710)

1690. hypoxanthine NAD oxidoreductase (modelB_rxn01297_c0)
   H2O + NAD + HYXN → NADH + H + XAN  (cytosol_0)
   Genes: unknown gene

1691. S ribosylhomocysteine lyase (modelB_rxn05958_c0)
   S Ribosylhomocysteine → Homocysteine + 4 5 dihydroxy 2 3 pentanedione  (cytosol_0)
   Genes: fig|525362.3.peg.1724

1692. ATP N acetyl L glutamate 5 phosphotransferase (modelB_rxn01917_c0)
   ATP + N Acetyl L glutamate ⇌ ADP + n acetylglutamyl phosphate  (cytosol_0)
   Genes: (fig|525362.3.peg.249) or (fig|525362.3.peg.249)

1693. N acetyl L glutamate 5 semialdehyde NADP 5 oxidoreductase phosphrylating (modelB_rxn02465_c0)
   NADPH + H + n acetylglutamyl phosphate → NADP + Phosphate + 2 Acetamido 5 oxopentanoate  (cytosol_0)
   Genes: fig|525362.3.peg.251

1694. O Acylcarnitine acylhydrolase (modelB_rxn06062_c0)
   H2O + O Acylcarnitine ⇌ Carboxylic acid + H + Carnitine  (cytosol_0)
   Genes: fig|525362.3.peg.1258

1695. Acyl CoA hydrolase (modelB_rxn05824_c0)
   H2O + Acyl CoA ⇌ CoA + Carboxylic acid + 2 H  (cytosol_0)
   Genes: fig|525362.3.peg.469

1696. R06134 (modelB_rxn07056_c0)
   H2O + Amide ⇌ NH3 + Carboxylic acid  (cytosol_0)
   Genes: fig|525362.3.peg.625

1697. ATP phosphohydrolase (modelB_rxn00062_c0)
   H2O + ATP → ADP + Phosphate + H  (cytosol_0)
   Genes: (fig|525362.3.peg.303) or (fig|525362.3.peg.1844)

1698. beta D Galactosyl 1 4 beta D glucosylceramide galactohydrolase (modelB_rxn11567_c0)
   H2O + LacCer ⇌ Galactose + Glucocerebroside  (cytosol_0)
   Genes: (fig|525362.3.peg.735) or (fig|525362.3.peg.259)

1699. Lactose galactohydrolase (modelB_rxn00816_c0)
   H2O + LACT ⇌ D Glucose + Galactose  (cytosol_0)
   Genes: ((fig|525362.3.peg.735) or (fig|525362.3.peg.259)) or ((fig|525362.3.peg.735) or (fig|525362.3.peg.259))

1700. Maltodextrin glucosidase maltopentaose (modelB_rxn08934_c0)
   H2O + Maltopentaose ⇌ D Glucose + Maltotetraose  (cytosol_0)
   Genes: (fig|525362.3.peg.1651) or (fig|525362.3.peg.356) or (fig|525362.3.peg.1865)

1701. alpha alpha Trehalose orthophosphate beta D glucosyltransferase (modelB_rxn01966_c0)
   Phosphate + TRHL ⇌ D Glucose + beta D Glucose 1 phosphate  (cytosol_0)
   Genes: unknown gene and (fig|525362.3.peg.617)

1702. sucrose sucrose 1 beta D fructosyltransferase (modelB_rxn00012_c0)
   2 Sucrose ⇌ D Glucose + 1F beta D Fructosylsucrose  (cytosol_0)
   Genes: fig|525362.3.peg.508

1703. Maltose phosphate 1 beta D glucosyltransferase (modelB_rxn01132_c0)
   Phosphate + Maltose ⇌ D Glucose + beta D Glucose 1 phosphate  (cytosol_0)
   Genes: unknown gene and (fig|525362.3.peg.617)

1704. alpha alpha Trehalose 6 phosphate phosphoglucohydrolase (modelB_rxn00606_c0)
   H2O + Trehalose 6 phosphate ⇌ D Glucose + D glucose 6 phosphate  (cytosol_0)
   Genes: fig|525362.3.peg.1635

1705. Maltodextrin glucosidase maltotriose (modelB_rxn05746_c0)
   H2O + Amylotriose ⇌ D Glucose + Maltose  (cytosol_0)
   Genes: (fig|525362.3.peg.1651) or (fig|525362.3.peg.356) or (fig|525362.3.peg.1865)

1706. Maltodextrin glucosidase maltohexaose (modelB_rxn08935_c0)
   H2O + Maltohexaose ⇌ D Glucose + Maltopentaose  (cytosol_0)
   Genes: (fig|525362.3.peg.1651) or (fig|525362.3.peg.356) or (fig|525362.3.peg.1865)

1707. Maltodextrin glucosidase maltotetraose (modelB_rxn08933_c0)
   H2O + Maltotetraose ⇌ D Glucose + Amylotriose  (cytosol_0)
   Genes: (fig|525362.3.peg.1651) or (fig|525362.3.peg.356) or (fig|525362.3.peg.1865)

1708. D glucose aldose ketose isomerase (modelB_rxn00223_c0)
   D Glucose ⇌ D Fructose  (cytosol_0)
   Genes: fig|525362.3.peg.378

1709. ATP D fructose 1 phosphotransferase (modelB_rxn00627_c0)
   ATP + D Fructose ⇌ ADP + H + D fructose 1 phosphate  (cytosol_0)
   Genes: fig|525362.3.peg.292

1710. Sucrose 6 phosphate fructohydrolase (modelB_rxn02760_c0)
   H2O + 6 Phosphosucrose ⇌ D glucose 6 phosphate + D Fructose  (cytosol_0)
   Genes: (fig|525362.3.peg.359) or (fig|525362.3.peg.1609)

1711. Arbutin 6 phosphate glucohydrolase (modelB_rxn08025_c0)
   H2O + Arbutin 6P ⇌ D glucose 6 phosphate + Quinol  (cytosol_0)
   Genes: (fig|525362.3.peg.764) or (fig|525362.3.peg.672) or (fig|525362.3.peg.758) or (fig|525362.3.peg.369)

1712. alpha D Glucose 6 phosphate ketol isomerase (modelB_rxn01977_c0)
   D glucose 6 phosphate ⇌ beta D Glucose 6 phosphate  (cytosol_0)
   Genes: fig|525362.3.peg.378

1713. ATP beta D glucose 6 phosphotransferase (modelB_rxn01169_c0)
   ATP + beta D Glucose ⇌ ADP + H + beta D Glucose 6 phosphate  (cytosol_0)
   Genes: fig|525362.3.peg.1483

1714. beta D Glucose 1 phosphate 1 6 phosphomutase (modelB_rxn01967_c0)
   beta D Glucose 1 phosphate ⇌ beta D Glucose 6 phosphate  (cytosol_0)
   Genes: (fig|525362.3.peg.616) or (fig|525362.3.peg.616)

1715. beta D Glucose 6 phosphate NADP 1 oxoreductase (modelB_rxn01975_c0)
   NADP + beta D Glucose 6 phosphate ⇌ NADPH + H + 6 phospho D glucono 1 5 lactone  (cytosol_0)
   Genes: fig|525362.3.peg.1321

1716. 6 Phospho D glucono 1 5 lactone lactonohydrolase (modelB_rxn01476_c0)
   H2O + 6 phospho D glucono 1 5 lactone → H + 6 Phospho D gluconate  (cytosol_0)
   Genes: fig|525362.3.peg.1258

1717. 6 phospho D gluconate NADP 2 oxidoreductase decarboxylating (modelB_rxn01115_c0)
   NADP + 6 Phospho D gluconate → NADPH + CO2 + D Ribulose5 phosphate  (cytosol_0)
   Genes: fig|525362.3.peg.1472

1718. D glucose 6 phosphate NADP 1 oxidoreductase (modelB_rxn00604_c0)
   NADP + D glucose 6 phosphate ⇌ NADPH + H + 6 phospho D glucono 1 5 lactone  (cytosol_0)
   Genes: fig|525362.3.peg.1321

1719. alpha D Glucose 1 phosphate 1 6 phosphomutase (modelB_rxn00704_c0)
   Glucose 1 phosphate ⇌ D glucose 6 phosphate  (cytosol_0)
   Genes: fig|525362.3.peg.616

1720. ATP D glucose 6 phosphotransferase (modelB_rxn00216_c0)
   ATP + D Glucose ⇌ ADP + H + D glucose 6 phosphate  (cytosol_0)
   Genes: fig|525362.3.peg.1483

1721. Maltodextrin glucosidase maltoheptaose (modelB_rxn08936_c0)
   H2O + Maltoheptaose ⇌ D Glucose + Maltohexaose  (cytosol_0)
   Genes: (fig|525362.3.peg.1651) or (fig|525362.3.peg.356) or (fig|525362.3.peg.1865)

1722. melibiose galactohydrolase (modelB_rxn00817_c0)
   H2O + Melibiose ⇌ D Glucose + Galactose  (cytosol_0)
   Genes: (fig|525362.3.peg.300) or (fig|525362.3.peg.293)

1723. beta glucosidase methyl alpha D glucoside (modelB_rxn09978_c0)
   H2O + alpha Methyl D glucoside ⇌ D Glucose + Methanol  (cytosol_0)
   Genes: fig|525362.3.peg.678

1724. beta glucosidase (modelB_rxn09979_c0)
   H2O + beta Methylglucoside ⇌ D Glucose + Methanol  (cytosol_0)
   Genes: fig|525362.3.peg.678

1725. D glucose 1 epimerase (modelB_rxn01171_c0)
   D Glucose ⇌ beta D Glucose  (cytosol_0)
   Genes: fig|525362.3.peg.213

1726. 3 Ketolactose galactohydrolase (modelB_rxn03273_c0)
   H2O + 3 Ketolactose ⇌ beta D Glucose + 3 Keto beta D galactose  (cytosol_0)
   Genes: (fig|525362.3.peg.735) or (fig|525362.3.peg.259)

1727. Gal beta1 3GalNAc beta1 4Gal beta1 4Glc beta1 1Cer galactohydrolase (modelB_rxn03462_c0)
   H2O + GA1 ⇌ Galactose + GA2  (cytosol_0)
   Genes: (fig|525362.3.peg.735) or (fig|525362.3.peg.259)

1728. ATP D galactose 1 phosphotransferase (modelB_rxn00808_c0)
   ATP + Galactose ⇌ ADP + H + D Galactose 1 phosphate  (cytosol_0)
   Genes: fig|525362.3.peg.1281

1729. UTP alpha D galactose 1 phosphate uridylyltransferase (modelB_rxn00355_c0)
   UTP + D Galactose 1 phosphate ⇌ PPi + UDP galactose  (cytosol_0)
   Genes: fig|525362.3.peg.1280

1730. UDP glucose 4 epimerase (modelB_rxn00214_c0)
   UDP glucose ⇌ UDP galactose  (cytosol_0)
   Genes: fig|525362.3.peg.215

1731. UDP D galactopyranose furanomutase (modelB_rxn00358_c0)
   UDP galactose ⇌ UDP D galacto 1 4 furanose  (cytosol_0)
   Genes: fig|525362.3.peg.576

1732. D Galactosyl N acetyl D galactosaminyl N acetylneuraminyl D galactosyl D glucosylceramide galactohydrolase (modelB_rxn11612_c0)
   H2O + GM1 ⇌ Galactose + GM2  (cytosol_0)
   Genes: (fig|525362.3.peg.735) or (fig|525362.3.peg.259)

1733. R04634 (modelB_rxn06752_c0)
   H2O + GM2 ⇌ Neu5Ac + GA2  (cytosol_0)
   Genes: fig|525362.3.peg.678

1734. Acylneuraminyl hydrolase (modelB_rxn02821_c0)
   Neu5Ac + Cerebroside ⇌ H2O + GM4  (cytosol_0)
   Genes: fig|525362.3.peg.678

1735. R03491 (modelB_rxn06394_c0)
   Neu5Ac + LacCer ⇌ H2O + GM3  (cytosol_0)
   Genes: fig|525362.3.peg.678

1736. CMP N acetylneuraminate alpha N acetylneuraminyl 2 3 beta D galactoside alpha 2 8 N acetylneuraminyltransferase (modelB_rxn06735_c0)
   CMP N acetylneuraminate + GM3 ⇌ CMP + H + GD3  (cytosol_0)
   Genes: fig|525362.3.peg.858

1737. R05117 (modelB_rxn03467_c0)
   H2O + GT1b ⇌ Neu5Ac + GD1b  (cytosol_0)
   Genes: fig|525362.3.peg.678

1738. R04650 (modelB_rxn06760_c0)
   Neu5Ac + GM1 ⇌ H2O + GD1a  (cytosol_0)
   Genes: fig|525362.3.peg.678

1739. R04661 (modelB_rxn03185_c0)
   CMP N acetylneuraminate + GD1a ⇌ CMP + H + GT1b  (cytosol_0)
   Genes: fig|525362.3.peg.858

1740. Acylneuraminyl hydrolase (modelB_rxn03465_c0)
   Neu5Ac + GT1b ⇌ H2O + GQ1  (cytosol_0)
   Genes: fig|525362.3.peg.678

1741. R05113 (modelB_rxn03463_c0)
   CMP N acetylneuraminate + GT1a ⇌ CMP + H + GQ1  (cytosol_0)
   Genes: fig|525362.3.peg.858

1742. R04649 (modelB_rxn06759_c0)
   CMP N acetylneuraminate + GM1 ⇌ CMP + H + GD1b  (cytosol_0)
   Genes: fig|525362.3.peg.858

1743. R04632 (modelB_rxn06750_c0)
   CMP N acetylneuraminate + GM2 ⇌ CMP + H + GD2  (cytosol_0)
   Genes: fig|525362.3.peg.858

1744. maltose glucohydrolase (modelB_rxn00022_c0)
   H2O + Maltose → 2 D Glucose  (cytosol_0)
   Genes: (fig|525362.3.peg.1651) or (fig|525362.3.peg.356) or (fig|525362.3.peg.1865)

1745. R06099 (modelB_rxn02409_c0)
   H2O + LacCer ⇌ beta D Galactose + Glucocerebroside  (cytosol_0)
   Genes: (fig|525362.3.peg.735) or (fig|525362.3.peg.259)

1746. UDP apiose apigenin 7 O beta D glucoside 2 O beta D apiofuranosyltransferase (modelB_rxn03120_c0)
   UDP apiose + Cosmetin ⇌ UDP + Apiin  (cytosol_0)
   Genes: fig|525362.3.peg.1304

1747. trans 2 Methyl 5 isopropylhexa 2 5 dienal dehydrogenase (modelB_rxn04271_c0)
   H2O + NAD + trans 2 Methyl 5 isopropylhexa 2 5 dienal ⇌ NADH + 2 H + trans 2 Methyl 5 isopropylhexa 2 5 dienoic acid  (cytosol_0)
   Genes: fig|525362.3.peg.1189

1748. DNA replication (modelB_rxn13783_c0)
   → DNA replication  (cytosol_0)
   Genes: (fig|525362.3.peg.791) and (fig|525362.3.peg.790) and (fig|525362.3.peg.834) and unknown gene and ((fig|525362.3.peg.1815) or (fig|525362.3.peg.1159) or (fig|525362.3.peg.1706)) and (fig|525362.3.peg.1462) and (fig|525362.3.peg.1093) and ((fig|525362.3.peg.2035) or (fig|525362.3.peg.1519)) and (fig|525362.3.peg.793) and (fig|525362.3.peg.1532) and unknown gene and (fig|525362.3.peg.1677) and (fig|525362.3.peg.1531) and (fig|525362.3.peg.976) and (fig|525362.3.peg.987) and (fig|525362.3.peg.785) and (fig|525362.3.peg.1671) and (fig|525362.3.peg.1567) and (fig|525362.3.peg.786) and (fig|525362.3.peg.1503) and (fig|525362.3.peg.1542) and unknown gene and (fig|525362.3.peg.975)

1749. ATP guanidinoethyyl methyl phosphate phosphotransferase (modelB_rxn03046_c0)
   ATP + Guanidinoethyl methyl phosphate ⇌ ADP + H + N Phosphoguanidinoethyl methyl phosphate  (cytosol_0)
   Genes: fig|525362.3.peg.1382

1750. Succinate semialdehyde NADP oxidoreductase (modelB_rxn00509_c0)
   H2O + NADP + 4 Oxobutanoate → NADPH + Succinate + 2 H  (cytosol_0)
   Genes: fig|525362.3.peg.188

1751. Guanosine aminohydrolase (modelB_rxn01547_c0)
   H2O + H + Guanosine ⇌ NH3 + Xanthosine  (cytosol_0)
   Genes: fig|525362.3.peg.1759

1752. 2 phenylacetamide amidohydrolase (modelB_rxn01843_c0)
   H2O + H + 2 Phenylacetamide ⇌ NH3 + PACT  (cytosol_0)
   Genes: fig|525362.3.peg.162

1753. L serine ammonia lyase (modelB_rxn00165_c0)
   L Serine → NH3 + Pyruvate  (cytosol_0)
   Genes: (fig|525362.3.peg.1727) and (fig|525362.3.peg.1726)

1754. ATP nucleoside phosphate phosphotransferase (modelB_rxn05814_c0)
   ATP + Nucleoside phosphate ⇌ ADP + NDP  (cytosol_0)
   Genes: (fig|525362.3.peg.1500) or (fig|525362.3.peg.631)

1755. diphosphate phosphohydrolase (modelB_rxn00001_c0)
   H2O + PPi → 2 Phosphate + H  (cytosol_0)
   Genes: fig|525362.3.peg.952

1756. diacylglycerol kinase n C14 1 (modelB_rxn08296_c0)
   ATP + 1 2 Diacyl sn glycerol ditetradec 7 enoyl ⇌ ADP + 1 2 ditetradec 7 enoyl sn glycerol 3 phosphate  (cytosol_0)
   Genes: fig|525362.3.peg.828

1757. ATP shikimate 3 phosphotransferase (modelB_rxn01739_c0)
   ATP + Shikimate ⇌ ADP + H + 3 phosphoshikimate  (cytosol_0)
   Genes: fig|525362.3.peg.435

1758. guanosine 3 5 bisdiphosphate 3 diphosphohydrolase (modelB_rxn00242_c0)
   H2O + Guanosine 3 5 bisdiphosphate → PPi + GDP  (cytosol_0)
   Genes: fig|525362.3.peg.810

1759. galactarate hydro lyase 5 dehydro 4 deoxy D glucarate forming (modelB_rxn03887_c0)
   D Mucic acid → H2O + 5 Dehydro 4 deoxy D glucarate  (cytosol_0)
   Genes: (fig|525362.3.peg.552) or (fig|525362.3.peg.542) or (fig|525362.3.peg.583)

1760. Salicin 6 phosphate glucohydrolase (modelB_rxn03482_c0)
   H2O + Salicin 6P → beta D Glucose 6 phosphate + Saligenin  (cytosol_0)
   Genes: ((fig|525362.3.peg.764) or (fig|525362.3.peg.672) or (fig|525362.3.peg.758) or (fig|525362.3.peg.369)) or ((fig|525362.3.peg.764) or (fig|525362.3.peg.672) or (fig|525362.3.peg.758) or (fig|525362.3.peg.369))

1761. 1D myo Inositol 1 phosphate phosphohydrolase (modelB_rxn00881_c0)
   H2O + Inositol 1 phosphate → Phosphate + L Inositol  (cytosol_0)
   Genes: fig|525362.3.peg.1449

1762. R03790 (modelB_rxn02687_c0)
   NAD + R Mandelate ⇌ NADH + H + Benzoylformate  (cytosol_0)
   Genes: fig|525362.3.peg.1189

1763. ATP AMP phosphotransferase (modelB_rxn00097_c0)
   ATP + AMP + H ⇌ 2 ADP  (cytosol_0)
   Genes: fig|525362.3.peg.1941

1764. dCMP aminohydrolase (modelB_rxn01217_c0)
   H2O + H + dCMP → NH3 + dUMP  (cytosol_0)
   Genes: fig|525362.3.peg.1460

1765. hydroxycinnamoyl CoA anthocyanidin 3 5 diglucoside 5 O glucoside 6 O hydroxycinnamoyltransferase (modelB_rxn07670_c0)
   4 Coumaroyl CoA + Pelargonin ⇌ CoA + Pelargonidin 3 O beta D glucoside 5 O 6 coumaroyl beta D glucoside  (cytosol_0)
   Genes: fig|525362.3.peg.1867

1766. Dodecanoyl acyl carrier protein malonyl CoA C acyltransferasedecarboxylating oxoacyl and enoyl reducing (modelB_rxn05324_c0)
   NADH + 2 H + 2E Dodecenoyl acp → NAD + Dodecanoyl ACP  (cytosol_0)
   Genes: fig|525362.3.peg.1320

1767. L Histidinol phosphate phosphohydrolase (modelB_rxn02160_c0)
   H2O + L histidinol phosphate → Phosphate + L Histidinol  (cytosol_0)
   Genes: fig|525362.3.peg.1751

1768. L Histidinol NAD oxidoreductase (modelB_rxn02159_c0)
   NAD + L Histidinol ⇌ NADH + H + L Histidinal  (cytosol_0)
   Genes: (fig|525362.3.peg.1754) or (fig|525362.3.peg.1754)

1769. L histidinal NAD oxidoreductase (modelB_rxn00863_c0)
   H2O + NAD + L Histidinal → NADH + 2 H + L Histidine  (cytosol_0)
   Genes: (fig|525362.3.peg.1754) or (fig|525362.3.peg.1754)

1770. ATP sedoheptulose 1 phosphotransferase (modelB_rxn02703_c0)
   ATP + Volemulose ⇌ ADP + Sedoheptulose 1 phosphate  (cytosol_0)
   Genes: fig|525362.3.peg.292

1771. reduced riboflavin NAD oxidoreductase (modelB_rxn08521_c0)
   NADH + 2 H + Riboflavin ⇌ NAD + Reduced riboflavin  (cytosol_0)
   Genes: fig|525362.3.peg.855

1772. R06970 (modelB_rxn04779_c0)
   H2O + H + Cyromazine ⇌ NH3 + N Cyclopropylammeline  (cytosol_0)
   Genes: fig|525362.3.peg.1460

1773. R06971 (modelB_rxn04780_c0)
   H2O + H + N Cyclopropylammeline ⇌ NH3 + N Cyclopropylammelide  (cytosol_0)
   Genes: fig|525362.3.peg.1460

1774. R06972 (modelB_rxn04781_c0)
   H2O + H + N Cyclopropylammelide ⇌ Cyanuric acid + Cyclopropylamine  (cytosol_0)
   Genes: fig|525362.3.peg.1460

1775. R08086 (modelB_rxn07875_c0)
   H2O + NAD + Geranial ⇌ NADH + 2 H + Geranic acid  (cytosol_0)
   Genes: fig|525362.3.peg.1189

1776. methionyl aminopeptidase (modelB_rxn12638_c0)
   H2O + gly pro L → Glycine + L Proline  (cytosol_0)
   Genes: (fig|525362.3.peg.1769) or (fig|525362.3.peg.851)

1777. R07418 (modelB_rxn05127_c0)
   H2O + NADP + gamma glutamyl gamma butyraldehyde → NADPH + 2 H + gamma Glutamyl GABA  (cytosol_0)
   Genes: fig|525362.3.peg.1189

1778. lactate oxidation (modelB_rxn08792_c0)
   L Lactate + Ubiquinone 8 → Pyruvate + Ubiquinol 8  (cytosol_0)
   Genes: (fig|525362.3.peg.2002) or (fig|525362.3.peg.1976)

1779. isopentadecanoyl Diacylglycerol kinase (modelB_rxn10256_c0)
   ATP + 1 2 Diisopentadecanoyl sn glycerol ⇌ ADP + 1 2 diisopentadecanoyl sn glycerol 3 phosphate  (cytosol_0)
   Genes: fig|525362.3.peg.828

1780. sn Glycero 3 phosphocholine glycerophosphohydrolase (modelB_rxn00758_c0)
   H2O + Glycerophosphocholine → H + Glycerol 3 phosphate + Choline  (cytosol_0)
   Genes: (fig|525362.3.peg.165) or (fig|525362.3.peg.1385)

1781. ATP choline phosphotransferase (modelB_rxn00751_c0)
   ATP + Choline ⇌ ADP + H + Phosphocholine  (cytosol_0)
   Genes: fig|525362.3.peg.925

1782. R08558 (modelB_rxn12191_c0)
   NADP + Choline ⇌ NADPH + H + Betaine aldehyde  (cytosol_0)
   Genes: (fig|525362.3.peg.149) or (fig|525362.3.peg.235) or (fig|525362.3.peg.743) or (fig|525362.3.peg.1639)

1783. R08557 (modelB_rxn10770_c0)
   NAD + Choline ⇌ NADH + H + Betaine aldehyde  (cytosol_0)
   Genes: (fig|525362.3.peg.149) or (fig|525362.3.peg.235) or (fig|525362.3.peg.743) or (fig|525362.3.peg.1639)

1784. CDP 3 6 dideoxy D glucose 2 epimerase (modelB_rxn02975_c0)
   CDPparatose ⇌ CDPtyvelose  (cytosol_0)
   Genes: fig|525362.3.peg.1766

1785. Biuret amidohydrolase (modelB_rxn03848_c0)
   H2O + H + Biuret ⇌ CO2 + NH3 + Urea  (cytosol_0)
   Genes: (fig|525362.3.peg.155) or (fig|525362.3.peg.1447)

1786. diacylglycerol kinase n C18 1 (modelB_rxn08300_c0)
   ATP + 1 2 Diacyl sn glycerol dioctadec 11 enoyl ⇌ ADP + 1 2 dioctadec 11 enoyl sn glycerol 3 phosphate  (cytosol_0)
   Genes: fig|525362.3.peg.828

1787. diacylglycerol kinase n C16 0 (modelB_rxn08297_c0)
   ATP + 1 2 Diacyl sn glycerol dihexadecanoyl ⇌ ADP + 1 2 dihexadecanoyl sn glycerol 3 phosphate  (cytosol_0)
   Genes: fig|525362.3.peg.828

1788. Glycerate NAD oxidoreductase (modelB_rxn01280_c0)
   NAD + Glycerate ⇌ NADH + H + Tartronate semialdehyde  (cytosol_0)
   Genes: (fig|525362.3.peg.1598) or (fig|525362.3.peg.1598)

1789. Glycerate NADP oxidoreductase (modelB_rxn01281_c0)
   NADP + Glycerate ⇌ NADPH + H + Tartronate semialdehyde  (cytosol_0)
   Genes: (fig|525362.3.peg.1598) or (fig|525362.3.peg.1598)

1790. hydroxycinnamoyl CoA anthocyanidin 3 5 diglucoside 5 O glucoside 6 O hydroxycinnamoyltransferase (modelB_rxn07721_c0)
   Caffeoyl CoA + Cyanin ⇌ CoA + Cyanidin 3 glucoside 5 caffeoylglucoside  (cytosol_0)
   Genes: fig|525362.3.peg.1867

1791. 14 methyl trans pentadec 2 enoyl ACP NAD oxidoreductase A specific (modelB_rxn05450_c0)
   NADH + H + 14 methyl trans pentadec 2 enoyl ACP → NAD + 14 methyl pentadecanoyl ACP  (cytosol_0)
   Genes: fig|525362.3.peg.1320

1792. GTP cytidine 5 phosphotransferase (modelB_rxn00369_c0)
   GTP + Cytidine ⇌ GDP + CMP + H  (cytosol_0)
   Genes: fig|525362.3.peg.1550

1793. ATP riboflavin 5 phosphotransferase (modelB_rxn00392_c0)
   ATP + Riboflavin ⇌ ADP + FMN + H  (cytosol_0)
   Genes: (fig|525362.3.peg.1024) and (fig|525362.3.peg.1024)

1794. ATP FMN adenylyltransferase (modelB_rxn00122_c0)
   ATP + FMN → PPi + FAD  (cytosol_0)
   Genes: (fig|525362.3.peg.1024) and (fig|525362.3.peg.1024)

1795. Undecaprenyl diphospho N acetylmuramoyl N acetylglucosamine (modelB_rxn03406_c0)
   ATP + NH3 + Undecaprenyl diphospho N acetylmuramoyl N acetylglucosamine L alanyl D glutamyl L lysyl D alanyl D alanine → ADP + Phosphate + H + Undecaprenyl diphospho N acetylmuramoyl N acetylglucosamine L alanyl D glutaminyl L lysyl D alanyl D alanine  (cytosol_0)
   Genes: fig|525362.3.peg.1489

1796. R07673 (modelB_rxn07488_c0)
   GDP L gulose ⇌ GDP L galactose  (cytosol_0)
   Genes: fig|525362.3.peg.540

1797. hydroxycinnamoyl CoA anthocyanidin 3 5 diglucoside 5 O glucoside 6 O hydroxycinnamoyltransferase (modelB_rxn07734_c0)
   Caffeoyl CoA + Delphin ⇌ CoA + Delphinidin 3 glucoside 5 caffoyl glucoside  (cytosol_0)
   Genes: fig|525362.3.peg.1867

1798. Acylamide aminohydrolase (modelB_rxn03869_c0)
   H2O + Benzamide → NH3 + Benzoate  (cytosol_0)
   Genes: fig|525362.3.peg.162

1799. 10 methyl trans undec 2 enoyl ACP NAD oxidoreductase A specific (modelB_rxn05448_c0)
   NADH + H + 10 methyl trans undec 2 enoyl ACP → NAD + 10 methyl undecanoyl ACP  (cytosol_0)
   Genes: fig|525362.3.peg.1320

1800. 6 methyl trans hept 2 enoyl ACP NAD oxidoreductase A specific (modelB_rxn05446_c0)
   NADH + H + 6 methyl trans hept 2 enoyl ACP → NAD + 6 methyl heptanoyl ACP  (cytosol_0)
   Genes: fig|525362.3.peg.1320

1801. cellobiose glucohydrolase (modelB_rxn00020_c0)
   H2O + CELB → 2 beta D Glucose  (cytosol_0)
   Genes: fig|525362.3.peg.678

1802. R04805 (modelB_rxn03282_c0)
   NAD + 5beta Cholestane 3alpha 7alpha 26 triol ⇌ NADH + H + 3alpha 7alpha Dihydroxy 5beta cholestan 26 al  (cytosol_0)
   Genes: (fig|525362.3.peg.149) or (fig|525362.3.peg.235) or (fig|525362.3.peg.743) or (fig|525362.3.peg.1639)

1803. D xylose aldose ketose isomerase (modelB_rxn01044_c0)
   Xylose ⇌ D Lyxulose  (cytosol_0)
   Genes: fig|525362.3.peg.378

1804. Isomaltose 6 alpha D glucanohydrolase (modelB_rxn01259_c0)
   H2O + Brachiose → 2 D Glucose  (cytosol_0)
   Genes: (fig|525362.3.peg.1651) or (fig|525362.3.peg.356) or (fig|525362.3.peg.1865)

1805. R06914 (modelB_rxn04723_c0)
   H2O + NAD + 3 Methylsalicylaldehyde ⇌ NADH + 2 H + 3 Methylsalicylate  (cytosol_0)
   Genes: fig|525362.3.peg.1189

1806. RNA transcription (modelB_rxn13784_c0)
   → RNA transcription  (cytosol_0)
   Genes: unknown gene and (fig|525362.3.peg.835) and (fig|525362.3.peg.783) and (fig|525362.3.peg.477) and (fig|525362.3.peg.1946) and unknown genes and (fig|525362.3.peg.476) and (fig|525362.3.peg.1907) and unknown gene and (fig|525362.3.peg.1518) and (fig|525362.3.peg.1906) and (fig|525362.3.peg.1030)

1807. Decanoyl acyl carrier protein malonyl CoA C acyltransferasedecarboxylating oxoacyl and enoyl reducing (modelB_rxn05327_c0)
   NADH + 2 H + 2E Decenoyl acp → NAD + Decanoyl ACP  (cytosol_0)
   Genes: fig|525362.3.peg.1320

1808. 4 Guanidinobutanamide amidohydrolase (modelB_rxn02275_c0)
   H2O + 4 Guanidinobutanamide → NH3 + 4 Guanidinobutanoate  (cytosol_0)
   Genes: fig|525362.3.peg.162

1809. 5 6 Dihydrouracil NAD oxidoreductase (modelB_rxn00719_c0)
   NAD + Hydrouracil ⇌ NADH + H + Uracil  (cytosol_0)
   Genes: fig|525362.3.peg.436

1810. Lysophospholipase L1 2 acylglycerophosphotidate n C14 1 periplasm (modelB_rxn08798_c0)
   H2O + 1 tetradec 7 enoyl sn glycerol 3 phosphate → 2 H + Glycerol 3 phosphate + tetradecenoate  (cytosol_0)
   Genes: fig|525362.3.peg.1957

1811. N Methylhexanamide amidohydrolase (modelB_rxn02584_c0)
   H2O + N Methylhexanamide ⇌ Methanamine + Hexanoate  (cytosol_0)
   Genes: fig|525362.3.peg.1245

1812. alpha D Hexose 1 phosphate 1 6 phosphomutase (modelB_rxn02379_c0)
   alpha D Hexose 1 phosphate ⇌ alpha D Hexose 6 phosphate  (cytosol_0)
   Genes: fig|525362.3.peg.616

1813. R05649 (modelB_rxn03921_c0)
   H2O + NAD + 1 Hydroxy 2 naphthaldehyde ⇌ NADH + 2 H + 1 Hydroxy 2 naphthoate  (cytosol_0)
   Genes: fig|525362.3.peg.1189

1814. R04175 (modelB_rxn02916_c0)
   2 Oxo 6 aminocaproate → H2O + H + delta1 Piperideine 2 carboxylate  (cytosol_0)
   Genes: unknown gene

1815. RXN0 6979c (modelB_rxn12643_c0)
   H2O + Ala Leu → L Alanine + L Leucine  (cytosol_0)
   Genes: (fig|525362.3.peg.1769) or (fig|525362.3.peg.851)

1816. ATP L homoserine O phosphotransferase (modelB_rxn01300_c0)
   ATP + L Homoserine ⇌ ADP + H + O Phospho L homoserine  (cytosol_0)
   Genes: fig|525362.3.peg.567

1817. O phospho L homoserine phosphate lyase adding waterL threonine forming (modelB_rxn01069_c0)
   H2O + O Phospho L homoserine → Phosphate + L Threonine  (cytosol_0)
   Genes: fig|525362.3.peg.569

1818. trans 3 Chloro 2 propene 1 ol NAD oxidoreductase (modelB_rxn14054_c0)
   NAD + trans 3 Chloro 2 propene 1 ol ⇌ NADH + H + 3 Chloroallyl aldehyde  (cytosol_0)
   Genes: (fig|525362.3.peg.149) or (fig|525362.3.peg.235) or (fig|525362.3.peg.743) or (fig|525362.3.peg.1639)

1819. R04336 (modelB_rxn03012_c0)
   L 2 Amino 6 oxopimelate → H2O + H + tetrahydrodipicolinate  (cytosol_0)
   Genes: unknown gene

1820. 1D myo Inositol 3 phosphate phosphohydrolase (modelB_rxn00883_c0)
   H2O + Inositol 3 phosphate → Phosphate + L Inositol  (cytosol_0)
   Genes: fig|525362.3.peg.1449

1821. Secondary (modelB_rxn05872_c0)
   NAD + Secondary alcohol ⇌ NADH + H + Ketone  (cytosol_0)
   Genes: (fig|525362.3.peg.149) or (fig|525362.3.peg.235) or (fig|525362.3.peg.743) or (fig|525362.3.peg.1639)

1822. cis 3 chloro 2 propene 1 ol NAD oxidoreductase (modelB_rxn14089_c0)
   NAD + cis 3 Chloro 2 propene 1 ol ⇌ NADH + H + cis 3 Chloroallyl aldehyde  (cytosol_0)
   Genes: (fig|525362.3.peg.149) or (fig|525362.3.peg.235) or (fig|525362.3.peg.743) or (fig|525362.3.peg.1639)